A KEGG organism pathway
Organism: Staphylococcus aureus subsp. aureus ST228/18341 (MRSA) (Prokaryotes > Bacteria > Bacilli > Staphylococcus)
Projected from a reference pathway through KEGG orthologs, so not all of it need apply to this organism.

## Reactions
Nicotinate D-ribonucleotide <=> Deamino-NAD+. ATP + Nicotinate D-ribonucleotide <=> Diphosphate + Deamino-NAD+ (R03005, EC 2.7.7.18). Catalysed by nicotinate-nucleotide adenylyltransferase: nadD (SAI6T6_1011570).
Deamino-NAD+ => NAD+. ATP + Deamino-NAD+ + Ammonia <=> AMP + Diphosphate + NAD+ (R00189, EC 6.3.1.5). Catalysed by NAD+ synthase: nadE (SAI6T6_1014470).
Nicotinate D-ribonucleotide <=> Nicotinate. Nicotinate D-ribonucleotide + Diphosphate + ADP + Orthophosphate <=> Nicotinate + 5-Phospho-alpha-D-ribose 1-diphosphate + ATP + H2O + H+ (R01724, EC 6.3.4.21). Catalysed by nicotinate phosphoribosyltransferase: pncB (SAI6T6_1014480).
Nicotinate D-ribonucleoside <=> Nicotinate. Nicotinate D-ribonucleoside + Orthophosphate <=> Nicotinate + alpha-D-Ribose 1-phosphate + H+ (R02295, EC 2.4.2.1). Catalysed by purine-nucleoside phosphorylase: SAI6T6_1000910, deoD (SAI6T6_1015730).
Nicotinamide D-ribonucleotide <=> NAD+. ATP + Nicotinamide D-ribonucleotide <=> Diphosphate + NAD+ (R00137, EC 2.7.7.18). Catalysed by nicotinate-nucleotide adenylyltransferase: nadD.
NAD+ => NADP+. ATP + NAD+ <=> ADP + NADP+ (R00104, EC 2.7.1.23). Catalysed by NAD+ kinase: ppnK (SAI6T6_1007060).
NAD+ => Nicotinamide. NAD+ + Histone N6-acetyl-L-lysine + H2O <=> Nicotinamide + Histone-L-lysine + O-Acetyl-ADP-ribose + H+ (R10633, EC 2.3.1.286). Catalysed by NAD-dependent protein deacetylase/lipoamidase: cobB (SAI6T6_1016310).
NAD+ => Nicotinamide. NAD+ + Protein N6-acetyl-L-lysine + H2O <=> Nicotinamide + Protein lysine + O-Acetyl-ADP-ribose + H+ (R10634, EC 2.3.1.286). Catalysed by NAD-dependent protein deacetylase/lipoamidase: cobB.
Nicotinamide-beta-riboside <=> Nicotinamide. Nicotinamide-beta-riboside + Orthophosphate <=> Nicotinamide + alpha-D-Ribose 1-phosphate (R02294, EC 2.4.2.1). Catalysed by purine-nucleoside phosphorylase: SAI6T6_1000910, deoD.

Name of this pathway: Nicotinate and nicotinamide metabolism - Staphylococcus aureus subsp. aureus ST228/18341 (MRSA)
KEGG pathway saux00760
Class: Metabolism > Metabolism of cofactors and vitamins
